One subsystem of L_lactis_NZ9000 (DriesClose/Validation-PaRMMoSaHN), a genome-scale metabolic model of an organism or community that the file does not name: 6 reactions and 4 genes.

- 2-Oxoglutarate + L-Tryptophan ⇌ L-Glutamate + Indolepyruvate in the cytosol. L-Tryptophan:2-oxoglutarate aminotransferase (EC 2.6.1.1, 2.6.1.57, 2.6.1.27), encoded by KDHFCO_00365 or KDHFCO_00920 or KDHFCO_10455.
- 2-Oxoglutarate + L-Phenylalanine ⇌ L-Glutamate + Phenylpyruvate in the cytosol. L-Phenylalanine:2-oxoglutarate aminotransferase (EC 2.6.1.1, 2.6.1.57, 2.6.1.27), encoded by KDHFCO_00365 or KDHFCO_00920 or KDHFCO_10455.
- 2-Oxoglutarate + 5-Hydroxy-L-tryptophan ⇌ L-Glutamate + 5-Hydroxyindolepyruvate in the cytosol. 5-Hydroxy-L-tryptophan:2-oxoglutarate aminotransferase (EC 2.6.1.1, 2.6.1.57, 2.6.1.27), encoded by KDHFCO_00365 or KDHFCO_00920 or KDHFCO_10455.
- H+ + Pretyrosine → H2O + CO2 + L-Phenylalanine in the cytosol. L-arogenate hydro-lyase (decarboxylating; L-phenylalanine-forming) (EC 4.2.1.51), encoded by KDHFCO_09950.
- Chorismate → Prephenate in the cytosol. Chorismate pyruvatemutase (EC 5.4.99.5), encoded by KDHFCO_09950.
- H+ + Prephenate → H2O + CO2 + Phenylpyruvate in the cytosol. prephenate hydro-lyase (decarboxylating; phenylpyruvate-forming) (EC 4.2.1.51), encoded by KDHFCO_09950.

Genes: KDHFCO_00365, KDHFCO_00920, KDHFCO_10455, KDHFCO_09950

Subsystem: L-phenylalanine biosynthesis I